Gut microbiome atlas model msp_0729: Inositol phosphate metabolism
Organism: [Ruminococcaceae] bacterium CIM:MAG 1170 1 (metagenomic species pangenome msp_0729)
5 reactions.
The model file names no subsystems; reactions are grouped by the subsystem or pathway that their identifiers have in BiGG, VMH, KEGG or MetaCyc, so a group may be only a fragment of its pathway.

- H2O + Inositol 1-phosphate -> Phosphate + H+ + L-Inositol in the cytosol. myo-Inositol 1-phosphate phosphahydrolase (EC 3.1.3.25), no gene assigned.
- H2O + Inositol 4-phosphate -> Phosphate + H+ + L-Inositol in the cytosol. myo-Inositol 4-phosphate phosphahydrolase (EC 3.1.3.25), no gene assigned.
- 2-Inosose -> H2O + DKDI in the cytosol. 2,4,6/3,5-Pentahydroxycyclohexanone hydro-lyase (EC 4.2.1.44), no gene assigned.
- H2O + Phytate -> Phosphate + H+ + Inositol 1,2,4,5,6-pentakisphosphate in the cytosol. myo-Inositol-hexakisphosphate 3-phosphohydrolase (EC 3.1.3.8, 3.1.3.62), no gene assigned.
- ATP + Phosphatidylinositol 4-phosphate -> ADP + Phosphatidylinositol-4,5-bisphosphate in the cytosol. ATP:1-phosphatidyl-1D-myo-inositol-4-phosphate 5-phosphotransferase (EC 2.7.1.68), no gene assigned.